NT5072 (franciscozorrilla/melanie_screen_GEMs): Glycolysis / Gluconeogenesis
Organism: an organism or community that the file does not name
25 reactions and 29 genes.
The model file names no subsystems; reactions are grouped by the subsystem or pathway that their identifiers have in BiGG, VMH, KEGG or MetaCyc, so a group may be only a fragment of its pathway.

1. Alcohol dehydrogenase (ethanol, NADP), EC 1.1.1.1, 1.1.1.184, 1.1.1.2
   Ethanol + Nicotinamide adenine dinucleotide phosphate ⇌ Acetaldehyde + H+ + Nicotinamide adenine dinucleotide phosphate - reduced  (cytosol)
   Genes: NZ_JVGP01000035_1_46

2. Enolase, EC 4.2.1.11
   D-Glycerate 2-phosphate ⇌ H2O + Phosphoenolpyruvate  (cytosol)
   Genes: NZ_JVGP01000013_1_248

3. Pyruvate kinase, EC 2.7.1.40
   ADP + H+ + Phosphoenolpyruvate → ATP + Pyruvate  (cytosol)
   Genes: NZ_JVGP01000029_1_74

4. L-lactate dehydrogenase, EC 1.1.1.27
   L-Lactate + Nicotinamide adenine dinucleotide ⇌ H+ + Nicotinamide adenine dinucleotide - reduced + Pyruvate  (cytosol)
   Genes: NZ_JVGP01000012_1_31 or NZ_JVGP01000037_1_171

5. Pyruvate dehydrogenase, EC 2.3.1.12
   Coenzyme A + Nicotinamide adenine dinucleotide + Pyruvate → Acetyl-CoA + CO2 + Nicotinamide adenine dinucleotide - reduced  (cytosol)
   Genes: NZ_JVGP01000027_1_27 or NZ_JVGP01000037_1_76 or (NZ_JVGP01000027_1_27 and NZ_JVGP01000037_1_74) or (NZ_JVGP01000027_1_27 and NZ_JVGP01000037_1_75) or (NZ_JVGP01000037_1_74 and NZ_JVGP01000037_1_76)

6. Glucose-1-phosphatase, EC 3.1.3.10
   D-Glucose 1-phosphate + H2O → D-Glucose + Phosphate  (periplasm)

7. Glucose 6 phosphate isomerase, EC 5.3.1.9
   Beta D glucose 6 phosphate ⇌ D-Fructose 6-phosphate  (cytosol)

8. Fructose 6-phosphate aldolase, EC 4.1.2
   D-Fructose 6-phosphate ⇌ Dihydroxyacetone + Glyceraldehyde 3-phosphate  (cytosol)
   Genes: NZ_JVGP01000028_1_8

9. Fructose-bisphosphate aldolase, EC 4.1.2.13
   D-Fructose 1,6-bisphosphate ⇌ Dihydroxyacetone phosphate + Glyceraldehyde 3-phosphate  (cytosol)
   Genes: NZ_JVGP01000007_1_2

10. Triose-phosphate isomerase, EC 5.3.1.1
   Dihydroxyacetone phosphate ⇌ Glyceraldehyde 3-phosphate  (cytosol)
   Genes: NZ_JVGP01000013_1_270

11. Glyceraldehyde-3-phosphate dehydrogenase, EC 1.2.1.59
   Glyceraldehyde 3-phosphate + Nicotinamide adenine dinucleotide + Phosphate ⇌ 3-Phospho-D-glyceroyl phosphate + H+ + Nicotinamide adenine dinucleotide - reduced  (cytosol)
   Genes: NZ_JVGP01000032_1_22

12. Phosphoglycerate kinase, EC 2.7.2.3
   3-Phospho-D-glycerate + ATP ⇌ 3-Phospho-D-glyceroyl phosphate + ADP  (cytosol)
   Genes: NZ_JVGP01000022_1_56

13. Phosphofructokinase, EC 2.7.1.11
   ATP + D-Fructose 6-phosphate → ADP + D-Fructose 1,6-bisphosphate + H+  (cytosol)
   Genes: NZ_JVGP01000029_1_73

14. Fructose-bisphosphatase, EC 3.1.3.11
   D-Fructose 1,6-bisphosphate + H2O → D-Fructose 6-phosphate + Phosphate  (cytosol)
   Genes: NZ_JVGP01000013_1_121

15. Glucose-6-phosphate isomerase, EC 5.3.1.9
   D-Glucose 6-phosphate ⇌ D-Fructose 6-phosphate  (cytosol)
   Genes: NZ_JVGP01000003_1_15

16. Glycine-cleavage complex, EC 1.8.1.4
   Nicotinamide adenine dinucleotide + Dihydrolipolprotein → H+ + Nicotinamide adenine dinucleotide - reduced + Lipoylprotein  (cytosol)
   Genes: NZ_JVGP01000027_1_27 or NZ_JVGP01000037_1_76

17. PEPCK re, EC 4.1.1.32
   GTP + Oxaloacetate → CO2 + GDP + Phosphoenolpyruvate  (cytosol)

18. Phosphoglycerate mutase, EC 5.4.2.12
   D-Glycerate 2-phosphate ⇌ 3-Phospho-D-glycerate  (cytosol)
   Genes: NZ_JVGP01000012_1_52 or NZ_JVGP01000013_1_276 or NZ_JVGP01000014_1_18 or NZ_JVGP01000037_1_197

19. Glucose-6-phosphate phosphatase, EC 3.1.3.9
   D-Glucose 6-phosphate + H2O → D-Glucose + Phosphate  (cytosol)
   Genes: NZ_JVGP01000008_1_34

20. Hexokinase (D-glucose:ATP), EC 2.7.1.2
   ATP + D-Glucose → ADP + D-Glucose 6-phosphate + H+  (cytosol)
   Genes: NZ_JVGP01000010_1_3

21. 1,4-alpha-glucan branching enzyme (glycogen -> bglycogen), EC 2.4.1.18
   Glycogen → Branching glycogen  (cytosol)
   Genes: NZ_JVGP01000029_1_28

22. Glycogen phosphorylase, EC 2.4.1.1
   Branching glycogen + Phosphate → D-Glucose 1-phosphate  (cytosol)
   Genes: NZ_JVGP01000019_1_43

23. Glucose-1-phosphate adenylyltransferase, EC 2.7.7.27
   ATP + D-Glucose 1-phosphate + H+ → ADPglucose + Diphosphate  (cytosol)
   Genes: NZ_JVGP01000003_1_5 or NZ_JVGP01000029_1_29 or NZ_JVGP01000029_1_30

24. Glycogen synthase (ADPGlc), EC 2.4.1.21
   ADPglucose → ADP + Glycogen + H+  (cytosol)
   Genes: NZ_JVGP01000029_1_31

25. Glycogen phosphorylase
   Glycogen + Phosphate → D-Glucose 1-phosphate  (cytosol)
   Genes: NZ_JVGP01000019_1_43 or NZ_JVGP01000029_1_28